AGORA2 Streptococcus mutans W6: Alanine and aspartate metabolism
Organism: Streptococcus mutans W6
8 reactions and 9 genes.

1. Alanine Racemase, EC 5.1.1.1
   L-alanine <-> D-alanine  (cytosol)
   Genes: 857122.3.613.peg

2. D-alanine--D-alanine ligase (EC 6.3.2.4)
   2 D-alanine + ATP -> ADP + D-Alanyl-D-alanine + H+ + phosphate  (cytosol)

3. N-Acetyl-L-Aspartate Amidohydrolase, EC 3.5.1.15
   N-acetyl-L-aspartate(2-) + H2O -> Acetate + L-aspartate  (cytosol)
   Genes: SMU78_RS06485

4. Argininosuccinate Synthase, EC 6.3.4.5
   L-aspartate + ATP + L-citrulline -> AMP + N(omega)-(L-Arginino)succinate + H+ + Diphosphate  (cytosol)
   Genes: 857122.3.934_23.peg

5. Argininosuccinate Lyase, EC 4.3.2.1
   N(omega)-(L-Arginino)succinate <-> L-arginine + Fumarate  (cytosol)
   Genes: 857122.3.878_25.peg or 857122.3.933_26.peg

6. Asparagine Synthase (Glutamine-Hydrolysing), EC 6.3.5.4
   L-aspartate + ATP + L-glutamine + H2O -> AMP + L-asparagine + L-glutamate + H+ + Diphosphate  (cytosol)

7. L-Asparagine Amidohydrolase / Cyanoamino Acid Metabolism / Nitrogen Metabolism Ec:3.5.1.1 Ec:3.5.1.38
   L-asparagine + H2O -> L-aspartate + Ammonium  (cytosol)
   Genes: 857122.3.616_15.peg

8. Aspartate Transaminase, EC 2.6.1.1
   2-Oxoglutarate + L-aspartate <-> L-glutamate + Oxaloacetate  (cytosol)
   Genes: 857122.3.175.peg or 857122.3.249.peg or 857122.3.374.peg

Genes: 857122.3.613.peg, 857122.3.878_25.peg, 857122.3.933_26.peg, 857122.3.934_23.peg, 857122.3.175.peg, 857122.3.249.peg, 857122.3.374.peg, SMU78_RS06485, 857122.3.616_15.peg